One subsystem of EMBL GEMs Caulobacter crescentus NA1000, a genome-scale metabolic model of Caulobacter crescentus NA1000: 16 reactions and 6 genes.
The model file names no subsystems; reactions are grouped by the subsystem or pathway that their identifiers have in BiGG, VMH, KEGG or MetaCyc, so a group may be only a fragment of its pathway.

- L-Lysine + O2 => CO2 + H+ + H2O + 5-Aminopentanamide in the cytosol. Lysine oxygenase (EC 1.13.12.2), no gene assigned.
- H2O + 5-Aminopentanamide => 5-Aminopentanoate + Ammonia in the cytosol. APENTAMAH (EC 3.5.1.30), no gene assigned.
- 2-Oxoglutarate + 5-Aminopentanoate <=> L-Glutamate + 5-Oxopentanoate in the cytosol. 5-aminopentanoate:2-oxoglutarate aminotransferase (EC 2.6.1.48), no gene assigned.
- L-Glutamate + 2 Oxoadipate <=> 2-Oxoglutarate + L 2 Aminoadipate in the cytosol. 2 aminoadipate transaminase (EC 2.6.1.39), no gene assigned.
- H2O + Nicotinamide adenine dinucleotide + 5-Oxopentanoate => 2 H+ + Nicotinamide adenine dinucleotide - reduced + Glutarate in the cytosol. Glutarate-semialdehyde:NAD+ oxidoreductase (EC 1.2.1.20), encoded by cspC [YP_002518078_1] or CCNA_03242 [YP_002518615_1].
- ATP + Coenzyme A + Glutarate => ADP + Phosphate + Glutaryl-CoA in the cytosol. Glutaryl-CoA synthetase (EC 6.2.1.6), encoded by sucD [YP_002515716_1].
- Flavin adenine dinucleotide oxidized + H+ + Glutaryl-CoA => Crotonoyl-CoA + CO2 + Flavin adenine dinucleotide reduced in the cytosol. Glutaryl-CoA dehydrogenase (citosol) (EC 1.3.99.7), no gene assigned.
- L-Lysine <=> D-Lysine in the cytosol. Lysine racemase (EC 5.1.1.9), no gene assigned.
- Pyruvate + D-Lysine <=> D-Alanine + 6-Amino-2-oxohexanoate in the cytosol. D Lysinepyruvate aminotransferase, no gene assigned.
- 6-Amino-2-oxohexanoate <=> H2O + Delta1-Piperideine-2-carboxylate in the cytosol. PPD2CSPp spontaneous cyclization reaction, no gene assigned.
- H+ + Nicotinamide adenine dinucleotide phosphate - reduced + Delta1-Piperideine-2-carboxylate => Nicotinamide adenine dinucleotide phosphate + L-Pipecolate in the cytosol. L PipecolateNADP 2 oxidoreductase (EC 1.5.1.21), no gene assigned.
- O2 + L-Pipecolate => H+ + Hydrogen peroxide + 2,3,4,5-Tetrahydropyridine-2-carboxylate in the cytosol. L Pipecolateoxygen 1 6 oxidoreductase (EC 1.5.3.7), no gene assigned.
- H+ + H2O + 2,3,4,5-Tetrahydropyridine-2-carboxylate <=> L 2 Aminoadipate 6 semialdehyde in the cytosol. AAPSAS (EC 1.2.1.31, 1.4.1.18), no gene assigned.
- H2O + Nicotinamide adenine dinucleotide + L 2 Aminoadipate 6 semialdehyde => 2 H+ + Nicotinamide adenine dinucleotide - reduced + L 2 Aminoadipate in the cytosol. L-aminoadipate-semialdehyde dehydrogenase (NADH) (EC 1.2.1.31), encoded by CCNA_01274 [YP_002516647_1].
- H+ + 2 Oxoadipate + Lipoamide => CO2 + S-Glutaryldihydrolipoamide in the cytosol. 2 Oxoadipatelipoamde 2 oxidoreductase decarboxylating and acceptor succinylating (EC 1.2.4.2), encoded by sucB [YP_002515718_1].
- Coenzyme A + S-Glutaryldihydrolipoamide => Dihydrolipoamide + Glutaryl-CoA in the cytosol. Glutaryl CoAdihydrolipoamide S succinyltransferase (EC 2.3.1.61), encoded by sucA [YP_002515717_1].

Genes: CCNA_01274, sucD, sucA, sucB, cspC, CCNA_03242

Subsystem: Lysine metabolism